One subsystem of Path2Models BMID000000142295, a genome-scale metabolic model of Helicobacter cetorum (strain ATCC BAA-429 / MIT 00-7128): 29 reactions and 25 genes.
The model assigns no subsystems; reactions are grouped by the KEGG pathway of their KEGG reaction, so a group may be only a fragment of its pathway. Arrows are two-way because the pipeline did not curate directions.

reaction | equation | compartment | EC | gene rule | PMID
GDP-L-fucose:NADP+ 4-oxidoreductase (3,5-epimerizing) | H(+) + GDP-4-dehydro-6-deoxy-alpha-D-mannose(2-) + NADPH ⇌ GDP-beta-L-fucose(2-) + NADP(+) | intracellular | 1.1.1.271 | HCW_00155 | -
UDP-N-acetylmuramate:NADP+ oxidoreductase | H(+) + UDP-N-acetyl-3-O-(1-carboxylatovinyl)-alpha-D-glucosamine + NADPH ⇌ NADP(+) + UDP-N-acetyl-alpha-D-muramate | intracellular | 1.1.1.158 | HCW_01890 | -
UDP-N-acetylmuramate:NADP+ oxidoreductase | H(+) + NADH(2-) + UDP-N-acetyl-3-O-(1-carboxylatovinyl)-alpha-D-glucosamine ⇌ UDP-N-acetyl-alpha-D-muramate + NAD(+) | intracellular | 1.1.1.158 | HCW_01890 | -
UDP-glucose:NAD+ 6-oxidoreductase | H2O + UDP-D-glucose(2-) + 2 NAD(+) ⇌ 3 H(+) + 2 NADH(2-) + UDP-alpha-D-glucuronate(3-) | intracellular | 1.1.1.22 | HCW_07015 | -
UDP-N-acetyl-2-amino-2-deoxy-alpha-D-glucuronate:NAD+ 3-oxidoreductase | H(+) + NADH(2-) + UDP-2-acetamido-2-deoxy-alpha-D-ribo-hex-3-uluronate ⇌ UDP-N-2-acetamido-2-deoxy-alpha-D-glucuronate + NAD(+) | intracellular | 1.1.1.-, 1.1.1.335 | HCW_05405 | -
GDP-mannose 4,6-hydro-lyase (GDP-4-dehydro-6-deoxy-D-mannose-forming) | H2O + GDP-4-dehydro-6-deoxy-alpha-D-mannose(2-) ⇌ GDP-alpha-D-mannose | intracellular | 4.2.1.47 | HCW_00160 | -
GTP:alpha-D-mannose-1-phosphate guanylyltransferase | H(+) + GTP + alpha-D-mannose 1-phosphate(2-) ⇌ diphosphate(3-) + GDP-alpha-D-mannose | intracellular | 2.7.7.13 | HCW_00165 | -
GDP:D-mannose-1-phosphate guanylyltransferase | H(+) + GDP-alpha-D-mannose + phosphate ⇌ H(+) + GDP(2-) + alpha-D-mannose 1-phosphate(2-) | intracellular | 2.7.7.22 | HCW_00165 | -
D-mannose 6-phosphate 1,6-phosphomutase | alpha-D-mannose 1-phosphate(2-) ⇌ D-mannopyranose 6-phosphate(2-) | intracellular | 5.4.2.8 | HCW_02055 | -
UTP:alpha-D-glucose-1-phosphate uridylyltransferase | H(+) + diphosphate(3-) + UDP-D-glucose(2-) ⇌ H(+) + UTP (3-) + alpha-D-glucose 1-phosphate(2-) | intracellular | 2.7.7.9 | HCW_04705 | -
alpha-D-Glucose 1-phosphate 1,6-phosphomutase | alpha-D-glucose 6-phosphate(2-) ⇌ alpha-D-glucose 1-phosphate(2-) | intracellular | 5.4.2.10, 5.4.2.2, 5.4.2.5, 5.4.2.6, 5.4.2.8 | HCW_02055 | -
UTP:N-acetyl-alpha-D-glucosamine-1-phosphate uridylyltransferase | H(+) + diphosphate(3-) + UDP-N-acetyl-alpha-D-glucosamine(2-) ⇌ H(+) + UTP (3-) + N-acetyl-alpha-D-glucosamine 1-phosphate(2-) | intracellular | 2.7.7.23 | HCW_05415 | -
Acetyl-CoA:D-glucosamine-1-phosphate N-acetyltransferase | H(+) + CoA + N-acetyl-alpha-D-glucosamine 1-phosphate(2-) ⇌ acetyl-CoA(4-) + alpha-D-glucosamine 1-phosphate(1-) | intracellular | 2.3.1.157 | HCW_05415 | -
acetyl-CoA:UDP-4-amino-4,6-dideoxy-N-acetyl-beta-L-altrosamine 4-N-acetyltransferase | H(+) + CoA + UDP-2,4-diacetamido-2,4,6-trideoxy-beta-L-altrose ⇌ acetyl-CoA(4-) + UDP-4-amino-4,6-dideoxy-N-acetyl-beta-L-altrosamine | intracellular | 2.3.1.202 | HCW_06080 | -
UDP-4-amino-4,6-dideoxy-N-acetyl-beta-L-altrosamine:2-oxoglutarate aminotransferase | 2-oxoglutarate + UDP-4-amino-4,6-dideoxy-N-acetyl-beta-L-altrosamine ⇌ UDP-2-acetamido-2,6-dideoxy-beta-L-arabino-hex-4-ulose + L-glutamate | intracellular | 2.6.1.92 | HCW_04930 | -
UDP-N-acetylglucosamine hydro-lyase (inverting; UDP-2-acetamido-2,6-dideoxy-beta-L-arabino-hexos-4-ulose-forming) | UDP-N-acetyl-alpha-D-glucosamine(2-) ⇌ UDP-2-acetamido-2,6-dideoxy-beta-L-arabino-hex-4-ulose + H2O | intracellular | 4.2.1.115 | HCW_07265 | -
L-glutamine:D-fructose-6-phosphate isomerase (deaminating) | L-glutamine zwitterion + beta-D-fructofuranose 6-phosphate(2-) ⇌ 2-ammonio-2-deoxy-D-glucopyranose 6-phosphate(1-) + L-glutamate | intracellular | 2.6.1.16 | HCW_01305 or HCW_02135 | -
D-Glucosamine 1-phosphate 1,6-phosphomutase | alpha-D-glucosamine 1-phosphate(1-) ⇌ 2-ammonio-2-deoxy-D-glucopyranose 6-phosphate(1-) | intracellular | 5.4.2.10, 5.4.2.2 | HCW_02485 | -
D-glucosamine-6-phosphate aminohydrolase (ketol isomerizing) | H2O + 2-ammonio-2-deoxy-D-glucopyranose 6-phosphate(1-) ⇌ NH4(+) + beta-D-fructofuranose 6-phosphate(2-) | intracellular | 3.5.99.6 | HCW_02135 or HCW_01305 | -
alpha-D-Glucose 6-phosphate ketol-isomerase | beta-D-fructofuranose 6-phosphate(2-) ⇌ alpha-D-glucose 6-phosphate(2-) | intracellular | 5.3.1.9 | HCW_00915 or HCW_08010 | -
ATP:alpha-D-glucose 6-phosphotransferase | H(+) + alpha-D-glucose 6-phosphate(2-) + ADP ⇌ ATP + alpha-D-glucose | intracellular | 2.7.1.1, 2.7.1.2 | HCW_07995 | -
Polyphosphate:D-glucose 6-phosphotransferase | an oligophosphate + alpha-D-glucose ⇌ an oligophosphate + alpha-D-glucose 6-phosphate(2-) | intracellular | 2.7.1.63 | HCW_07995 | -
CTP:N-acetylneuraminate cytidylyltransferase | H(+) + diphosphate(3-) + CMP-N-acetyl-beta-neuraminate ⇌ N-acetylneuraminate + CTP(3-) | intracellular | 2.7.7.43 | HCW_06085 or HCW_06090 or HCW_07295 | -
phosphoenolpyruvate:N-acetyl-D-mannosamine C-(1-carboxyvinyl)transferase (phosphate-hydrolysing, 2-carboxy-2-oxoethyl-forming) | H2O + N-acetyl-alpha-D-mannosamine + phosphoenolpyruvate ⇌ N-acetylneuraminate + phosphate | intracellular | 2.5.1.56, 4.1.3.19 | HCW_07305 | -
CTP:N-glycoloylneuraminate cytidylyltransferase | H(+) + diphosphate(3-) + CMP-N-glycoloyl-beta-neuraminate(2-) ⇌ N-glycoloylneuraminate + CTP(3-) | intracellular | 2.7.7.43 | HCW_06085 or HCW_06090 or HCW_07295 | -
UDP-glucose 4-epimerase | UDP-D-glucose(2-) ⇌ UDP-alpha-D-galactose | intracellular | 5.1.3.2 | HCW_07750 | -
Phosphoenolpyruvate:UDP-N-acetyl-D-glucosamine 1-carboxyvinyl-transferase | UDP-N-acetyl-alpha-D-glucosamine(2-) + phosphoenolpyruvate ⇌ UDP-N-acetyl-3-O-(1-carboxylatovinyl)-alpha-D-glucosamine + phosphate | intracellular | 2.5.1.7 | HCW_04695 | -
phosphoenolpyruvate:2,4-bis(acetylamino)-2,4,6-trideoxy-beta-L-altropyranose transferase (phosphate-hydrolysing, 2,7-acetylamino-transfering, 2-carboxy-2-oxoethyl-forming) | H2O + 2,4-diacetamido-2,4,6-trideoxy-beta-L-altrose + phosphoenolpyruvate ⇌ pseudaminate + phosphate | intracellular | 2.5.1.97 | HCW_03725 | -
phosphoenolpyruvate:N-acetyl-D-mannosamine-6-phosphate C-(1-carboxyvinyl)transferase (phosphate-hydrolysing, 2-carboxy-2-oxoethyl-forming) | N-acetyl-D-mannosamine-6-phosphate + H2O + phosphoenolpyruvate ⇌ N-acetylneuraminate-9-phosphate + phosphate | intracellular | 2.5.1.56, 2.5.1.57 | HCW_07305 | -

Genes: HCW_00915, HCW_08010, HCW_02055, HCW_07995, HCW_04705, HCW_07015, HCW_00155, HCW_00160, HCW_00165, HCW_07750, HCW_01305, HCW_02135, HCW_05415, HCW_06085, HCW_06090, HCW_07295, HCW_02485, HCW_04695, HCW_01890, HCW_07305, HCW_07265, HCW_04930, HCW_06080, HCW_03725, HCW_05405

Subsystem: Amino sugar and nucleotide sugar metabolism